output_orthofinder_from_LF82 (PaulineGHG/aucomana): pyridoxal 5'-phosphate salvage I
Organism: an organism or community that the file does not name
5 reactions and 3 genes.

1. Pyridoxine kinase (PNKIN-RXN)
   ATP + pyridoxine → pyridoxine 5'-phosphate + H+ + ADP  (cytosol)
   Genes: EC042_2627

2. Pyridoxamine 5'-phosphate oxidase (PNPOXI-RXN)
   dioxygen + pyridoxine 5'-phosphate → hydrogen peroxide + pyridoxal 5'-phosphate  (cytosol)
   Genes: EC042_1807

3. Pyridoxine kinase (PYRAMKIN-RXN)
   ATP + pyridoxamine → H+ + ADP + pyridoxamine 5'-phosphate  (cytosol)
   Genes: (EC042_1805) or (EC042_2627)

4. Pyridoxamine 5'-phosphate oxidase (PMPOXI-RXN)
   dioxygen + H2O + pyridoxamine 5'-phosphate → ammonium + hydrogen peroxide + pyridoxal 5'-phosphate  (cytosol)
   Genes: EC042_1807

5. Pyridoxine kinase (PYRIDOXKIN-RXN)
   pyridoxal + ATP → ADP + pyridoxal 5'-phosphate + H+  (cytosol)
   Genes: EC042_2627